Escherichia coli (bioasp/precursor): genome-scale metabolic model of Escherichia coli
File ecoli.xml in the GitHub repository bioasp/precursor.

The model has 1279 reactions, 1089 metabolites and 0 genes. Metabolites by compartment: NA 1089.
The model file names no subsystems; reactions are grouped by the subsystem or pathway that their identifiers have in BiGG, VMH, KEGG or MetaCyc, so a group may be only a fragment of its pathway.

Subsystems (reactions, genes):
- Reactions with no subsystem: 591, 0
- superpathway of chorismate metabolism: 39, 0
- superpathway of purine nucleotides de novo biosynthesis II: 15, 0
- Purine metabolism: 13, 0
- superpathway of fucose and rhamnose degradation: 11, 0
- peptidoglycan biosynthesis I (meso-diaminopimelate containing): 10, 0
- superpathway of (Kdo)2-lipid A biosynthesis: 10, 0
- mixed acid fermentation: 10, 0
- Lipid A-core biosynthesis (E. coli K-12): 10, 0
- L-histidine biosynthesis: 9, 0
- Pyrimidine metabolism: 9, 0
- superpathway of phospholipid biosynthesis I (bacteria): 9, 0
- superpathway of branched chain amino acid biosynthesis: 8, 0
- superpathway of hexuronide and hexuronate degradation: 8, 0
- enterobacterial common antigen biosynthesis: 8, 0
- L-lysine biosynthesis I: 7, 0
- superpathway of L-arginine, putrescine, and 4-aminobutanoate degradation: 7, 0
- colanic acid building blocks biosynthesis: 7, 0
- adenosylcobalamin biosynthesis II (aerobic): 7, 0
- homolactic fermentation: 7, 0
- tRNA processing: 6, 0
- superpathway of histidine, purine, and pyrimidine biosynthesis: 6, 0
- N10-formyl-tetrahydrofolate biosynthesis: 5, 0
- polymyxin resistance: 5, 0
- glycogen degradation I: 5, 0
- superpathway of N-acetylglucosamine, N-acetylmannosamine and N-acetylneuraminate degradation: 5, 0
- fatty acid beta-oxidation I: 5, 0
- flavin biosynthesis II (archaea): 5, 0
- superpathway of glycol metabolism and degradation: 5, 0
- L-arginine biosynthesis I (via L-ornithine): 5, 0
- Porphyrin and chlorophyll metabolism: 5, 0
- pyrimidine deoxyribonucleotides de novo biosynthesis III: 5, 0
- pyridoxal 5'-phosphate salvage I: 5, 0
- ppGpp biosynthesis: 5, 0
- anhydromuropeptides recycling II: 5, 0
- cinnamate and 3-hydroxycinnamate degradation to 2-hydroxypentadienoate: 5, 0
- purine deoxyribonucleosides degradation I: 4, 0
- L-arginine degradation II (AST pathway): 4, 0
- coenzyme A biosynthesis I (prokaryotic): 4, 0
- L-carnitine degradation I: 4, 0
- 3-phenylpropanoate and 3-(3-hydroxyphenyl)propanoate degradation to 2-hydroxypentadienoate: 4, 0
- superpathway of purines degradation in plants: 4, 0
- superpathway of pyridoxal 5'-phosphate biosynthesis and salvage: 4, 0
- heme b biosynthesis II (anaerobic): 4, 0
- uracil degradation III: 4, 0
- Glycine, serine and threonine metabolism: 4, 0
- dTDP-L-rhamnose biosynthesis: 4, 0
- Vitamin B6 metabolism: 4, 0
- Glycolysis / Gluconeogenesis: 4, 0
- superpathway of adenosylcobalamin salvage from cobinamide I: 4, 0
- biotin biosynthesis I: 3, 0
- superpathway of methylglyoxal degradation: 3, 0
- gluconeogenesis I: 3, 0
- thiamine salvage II: 3, 0
- folate polyglutamylation: 3, 0
- O-antigen building blocks biosynthesis (E. coli): 3, 0
- pyrimidine deoxyribonucleosides degradation: 3, 0
- D-galactonate degradation: 3, 0
- L-methionine biosynthesis I: 3, 0
- Calvin-Benson-Bassham cycle: 3, 0
- glucose degradation (oxidative): 3, 0
- D-allose degradation: 3, 0
- purine nucleobases degradation I (anaerobic): 3, 0
- glycogen biosynthesis I (from ADP-D-Glucose): 3, 0
- purine nucleotides degradation II (aerobic): 3, 0
- L-arabinose degradation I: 3, 0
- methylerythritol phosphate pathway I: 3, 0
- ribose phosphorylation: 3, 0
- pyruvate fermentation to propanoate I: 3, 0
- nitrate reduction I (denitrification): 3, 0
- Cysteine and methionine metabolism: 3, 0
- Phenylalanine metabolism: 3, 0
- D-galactarate degradation I: 3, 0
- formaldehyde oxidation II (glutathione-dependent): 3, 0
- aminopropanol phosphate biosynthesis II: 3, 0
- fructoselysine and psicoselysine degradation: 3, 0
- D-arabinose degradation I: 3, 0
- glycerol-3-phosphate to cytochrome bo oxidase electron transfer: 3, 0
- superpathway of phenylethylamine degradation: 3, 0
- galactitol degradation: 3, 0
- L-ascorbate degradation II (bacterial, aerobic): 3, 0
- ADP-L-glycero-beta-D-manno-heptose biosynthesis: 3, 0
- L-threonine degradation I: 2, 0
- pyridine nucleotide cycling (plants): 2, 0
- superpathway of polyamine biosynthesis I: 2, 0
- Starch and sucrose metabolism: 2, 0
- pyrimidine ribonucleosides salvage II: 2, 0
- nucleoside and nucleotide degradation (archaea): 2, 0
- oxalate degradation II: 2, 0
- phenylethylamine degradation I: 2, 0
- L-alanine degradation I: 2, 0
- L-lyxose degradation: 2, 0
- 4-amino-2-methyl-5-diphosphomethylpyrimidine biosynthesis: 2, 0
- photorespiration: 2, 0
- pseudouridine degradation: 2, 0
- nitrate reduction III (dissimilatory): 2, 0
- L-cysteine biosynthesis I: 2, 0
- oleate beta-oxidation (thioesterase-dependent, yeast): 2, 0
- pyrimidine deoxyribonucleosides salvage: 2, 0
- Fructose and mannose metabolism: 2, 0
- glycine betaine biosynthesis I (Gram-negative bacteria): 2, 0
- L-ascorbate degradation I (bacterial, anaerobic): 2, 0
- superpathway of allantoin degradation in yeast: 2, 0
- siroheme biosynthesis: 2, 0
- molybdenum cofactor biosynthesis: 2, 0
- phosphatidate metabolism, as a signaling molecule: 2, 0
- Glyoxylate and dicarboxylate metabolism: 2, 0
- superpathay of heme b biosynthesis from glutamate: 2, 0
- superpathway of 4-aminobutanoate degradation: 2, 0
- nicotine biosynthesis: 2, 0
- S-adenosyl-L-methionine cycle I: 2, 0
- superpathway of hexitol degradation (bacteria): 2, 0
- preQ0 biosynthesis: 2, 0
- L-threonine biosynthesis: 2, 0
- NAD de novo biosynthesis II (from tryptophan): 2, 0
- Pyruvate metabolism: 2, 0
- muropeptide degradation: 2, 0
- glycerol degradation I: 2, 0
- glutathione biosynthesis: 2, 0
- allantoin degradation to glyoxylate II: 2, 0
- superpathway of guanine and guanosine salvage: 2, 0
- autoinducer AI-2 biosynthesis I: 2, 0
- D-galactose degradation I (Leloir pathway): 2, 0
- Propanoate metabolism: 2, 0
- phytate degradation I: 2, 0
- L-alanine biosynthesis I: 2, 0
- L-cysteine biosynthesis IX (Trichomonas vaginalis): 2, 0
- acetoacetate degradation (to acetyl CoA): 2, 0
- phosphate acquisition: 2, 0
- Entner-Doudoroff shunt: 2, 0
- L-rhamnose degradation II: 2, 0
- 2'-deoxy-alpha-D-ribose 1-phosphate degradation: 2, 0
- polyisoprenoid biosynthesis (E. coli): 2, 0
- superpathway of L-threonine metabolism: 1, 0
- L-homomethionine biosynthesis: 1, 0
- N-acetylglucosamine degradation II: 1, 0
- pyruvate to cytochrome bo oxidase electron transfer: 1, 0
- trehalose biosynthesis I: 1, 0
- adenine and adenosine salvage V: 1, 0
- menaquinol-4 biosynthesis II: 1, 0
- D-galactose detoxification: 1, 0
- superpathway of coenzyme A biosynthesis I (bacteria): 1, 0
- ethylene biosynthesis I (plants): 1, 0
- flavin biosynthesis III (fungi): 1, 0
- superpathway of aromatic compound degradation via 3-oxoadipate: 1, 0
- L-alanine degradation II (to D-lactate): 1, 0
- Phenylalanine, tyrosine and tryptophan biosynthesis: 1, 0
- queuosine biosynthesis: 1, 0
- thiamine diphosphate biosynthesis II (Bacillus): 1, 0
- L-cysteine degradation III: 1, 0
- inosine 5'-phosphate degradation: 1, 0
- cytidylyl molybdenum cofactor biosynthesis: 1, 0
- superpathway of phospholipid biosynthesis II (plants): 1, 0
- reactive oxygen species degradation: 1, 0
- adenosine nucleotides degradation III: 1, 0
- ketogluconate metabolism: 1, 0
- ethanol degradation I: 1, 0
- phosphopantothenate biosynthesis II: 1, 0
- pyrimidine deoxyribonucleotides dephosphorylation: 1, 0
- L-aspartate degradation III (anaerobic): 1, 0
- lipoate salvage II: 1, 0
- Tryptophan metabolism: 1, 0
- 2-methylcitrate cycle II: 1, 0
- L-threonine degradation III (to methylglyoxal): 1, 0
- 1,3-propanediol biosynthesis (engineered): 1, 0
- NADH to fumarate electron transfer: 1, 0
- Ubiquinone and other terpenoid-quinone biosynthesis: 1, 0
- oleate beta-oxidation: 1, 0
- glutarate degradation: 1, 0
- superpathway of coenzyme A biosynthesis III (mammals): 1, 0
- L-asparagine biosynthesis II: 1, 0
- superpathway of L-serine and glycine biosynthesis I: 1, 0
- L-arginine degradation V (arginine deiminase pathway): 1, 0
- mannitol degradation II: 1, 0
- D-glucarate degradation I: 1, 0
- reductive TCA cycle I: 1, 0
- adenine and adenosine salvage I: 1, 0
- conversion of succinate to propanoate: 1, 0
- Alanine, aspartate and glutamate metabolism: 1, 0
- pentose phosphate pathway (oxidative branch) I: 1, 0
- sulfate activation for sulfonation: 1, 0
- Glutathione metabolism: 1, 0
- trehalose degradation I (low osmolarity): 1, 0
- peptidoglycan recycling II: 1, 0
- chitin biosynthesis: 1, 0
- Riboflavin metabolism: 1, 0
- tetrahydromonapterin biosynthesis: 1, 0
- purine ribonucleosides degradation: 1, 0
- GABA shunt: 1, 0
- adenine salvage: 1, 0
- lactose degradation III: 1, 0
- adenine and adenosine salvage II: 1, 0
- D-arabinose degradation II: 1, 0
- spermidine biosynthesis I: 1, 0
- pyrimidine ribonucleosides salvage III: 1, 0
- anhydromuropeptides recycling I: 1, 0
- glycerol degradation V: 1, 0
- dissimilatory sulfate reduction I (to hydrogen sufide)): 1, 0
- methylgallate degradation: 1, 0
- (aminomethyl)phosphonate degradation: 1, 0
- superpathway of tetrahydrofolate biosynthesis and salvage: 1, 0
- Thiamine metabolism: 1, 0
- NAD de novo biosynthesis IV (anaerobic): 1, 0
- aerobic respiration I (cytochrome c): 1, 0
- adenosylcobalamin salvage from cobalamin: 1, 0
- spermine and spermidine degradation I: 1, 0
- pentose phosphate pathway (non-oxidative branch): 1, 0
- 4-hydroxyphenylacetate degradation: 1, 0
- L-threonine degradation V: 1, 0
- tRNA-uridine 2-thiolation (bacteria): 1, 0
- glutathionylspermidine biosynthesis: 1, 0
- pyruvate fermentation to acetoin III: 1, 0
- superpathway of taurine degradation: 1, 0
- ethanolamine utilization: 1, 0
- D-arabitol degradation: 1, 0
- acyl-CoA hydrolysis: 1, 0
- benzoyl-CoA degradation I (aerobic): 1, 0
- heterolactic fermentation: 1, 0
- Galactose metabolism: 1, 0
- guanylyl molybdenum cofactor biosynthesis: 1, 0
- D-mannose degradation I: 1, 0
- L-asparagine degradation I: 1, 0
- glycine biosynthesis IV: 1, 0
- NADH to dimethyl sulfoxide electron transfer: 1, 0
- jadomycin biosynthesis: 1, 0
- L-arginine degradation IV (arginine decarboxylase/agmatine deiminase pathway): 1, 0
- hydrogen sulfide biosynthesis II (mammalian): 1, 0
- sedoheptulose bisphosphate bypass: 1, 0
- chitin derivatives degradation: 1, 0
- 5'-deoxyadenosine degradation II: 1, 0
- superpathway NAD/NADP-NADH/NADPH interconversion (yeast): 1, 0
- L-methionine salvage from L-homocysteine: 1, 0
- glycogen biosynthesis III (from alpha-maltose 1-phosphate): 1, 0
- cyanate degradation: 1, 0
- Nicotinate and nicotinamide metabolism: 1, 0
- L-arginine degradation VI (arginase 2 pathway): 1, 0
- S-methyl-5'-thioadenosine degradation I: 1, 0
- nitrate reduction V (assimilatory): 1, 0
- thiosulfate disproportionation IV (rhodanese): 1, 0
- hydrogen to fumarate electron transfer: 1, 0
- pyruvate fermentation to acetate VIII: 1, 0
- NADH to trimethylamine N-oxide electron transfer: 1, 0
- allantoin degradation IV (anaerobic): 1, 0
- L-ornithine biosynthesis II: 1, 0
- superpathway of NAD biosynthesis in eukaryotes: 1, 0
- aldoxime degradation: 1, 0
- L-galactonate degradation: 1, 0
- TCA cycle VII (acetate-producers): 1, 0
- 2-O-alpha-mannosyl-D-glycerate degradation: 1, 0
- superpathway of pentose and pentitol degradation: 1, 0
- GDP-D-glycero-alpha-D-manno-heptose biosynthesis: 1, 0
- aspartate superpathway: 1, 0
- melibiose degradation: 1, 0
- 2-deoxy-D-glucose 6-phosphate degradation: 1, 0
- superpathway of pyrimidine ribonucleosides salvage: 1, 0
- superpathway of L-aspartate and L-asparagine biosynthesis: 1, 0
- L-leucine degradation I: 1, 0
- pyrimidine nucleobases salvage II: 1, 0
- propanoyl CoA degradation I: 1, 0
- superpathway of acetate utilization and formation: 1, 0
- fluorene degradation I: 1, 0
- NAD salvage pathway II (PNC IV cycle): 1, 0
- autoinducer AI-2 degradation: 1, 0
- heme a biosynthesis: 1, 0
- pyrimidine deoxyribonucleotides de novo biosynthesis II: 1, 0
- toxoflavin biosynthesis: 1, 0
- thiamine salvage I: 1, 0
- L-idonate degradation: 1, 0
- phosphopantothenate biosynthesis I: 1, 0
- rutin degradation: 1, 0
- TCA cycle IV (2-oxoglutarate decarboxylase): 1, 0
- maltose degradation: 1, 0
- D-gluconate degradation: 1, 0
- purine deoxyribonucleosides salvage: 1, 0
- superpathway of L-arginine and L-ornithine degradation: 1, 0
- Fatty acid elongation: 1, 0
- glucose and glucose-1-phosphate degradation: 1, 0
- glycerophosphodiester degradation: 1, 0
- D-galactose degradation II: 1, 0
- superpathway of L-cysteine biosynthesis (fungi): 1, 0
- spermine biosynthesis: 1, 0